170187.11 (emmamglass/PATHGENN): Alanine, aspartate and glutamate metabolism
Organism: Streptococcus pneumoniae TIGR4
14 reactions and 18 genes.
The model file names no subsystems; reactions are grouped by the subsystem or pathway that their identifiers have in BiGG, VMH, KEGG or MetaCyc, so a group may be only a fragment of its pathway.
Gene identifiers with a prefix, such as spw:SPCG_0928, appear to be sequence matches in KEGG and can belong to other species.

- H2O + NAD + L-Alanine <=> NADH + NH3 + Pyruvate + H+ in the cytosol. L-Alanine:NAD+ oxidoreductase (deaminating) (EC 1.4.1.1), encoded by spw:SPCG_0928 or sni:INV104_08140.
- 2-Oxoglutarate + L-Alanine <=> Pyruvate + L-Glutamate in the cytosol. ALT (EC 2.6.1.2), encoded by spn:SP_1994.
- NADP + 2 L-Glutamate <=> NADPH + 2-Oxoglutarate + L-Glutamine + H+ in the cytosol. GOGAT (EC 1.4.1.13), encoded by poc:NCTC13071_01678.
- H2O + NADP + L-Glutamate <=> NADPH + NH3 + 2-Oxoglutarate + H+ in the cytosol. Glutamate Dehydrogenase 2 (EC 1.4.1.3, 1.4.1.4), encoded by poc:NCTC13071_01678 or spn:SP_1306.
- H2O + ATP + L-Aspartate + L-Glutamine => L-Asparagine + PPi + AMP + L-Glutamate + 2 H+ in the cytosol. AS (EC 6.3.5.4), encoded by spw:SPCG_0140.
- ATP + NH3 + L-Glutamate => ADP + Phosphate + L-Glutamine + H+ in the cytosol. Glutamate-Ammonia Ligase (EC 6.3.1.2), encoded by spn:SP_0502.
- H2O + L-Glutamine => NH3 + L-Glutamate in the cytosol. GLUN (EC 3.5.1.2, 3.5.1.38, 6.3.5.4), encoded by haxi:HAALTHF_04080n or spn:SP_1275 or spn:SP_1276.
- L-Glutamine + D-fructose-6-phosphate <=> L-Glutamate + D-Glucosamine phosphate in the cytosol. Glucosamine--Fructose-6-Phosphate Aminotransferase (Isomerizing) (EC 2.6.1.16), encoded by lfb:C1X05_09295 or spn:SP_0266.
- 2-Oxo acid + L-Asparagine <=> 2-Oxosuccinamate + L-Amino acid in the cytosol. L-Asparagine:2-oxo-acid aminotransferase (EC 2.6.1.14), encoded by spn:SP_1544.
- H2O + L-Asparagine => NH3 + L-Aspartate in the cytosol. ASNN (EC 3.5.1.1, 3.5.1.38), encoded by spn:SP_1998 or lec:LGMK_02530.
- ATP + L-Aspartate + Citrulline => L-Argininosuccinate + PPi + AMP + 2 H+ in the cytosol. ARGSS (EC 6.3.4.5), encoded by spn:SP_0113.
- L-Argininosuccinate <=> L-Arginine + Fumarate in the cytosol. 2-(Nomega-L-arginino)succinate arginine-lyase (fumarate-forming) (EC 4.3.2.1), encoded by dav:DESACE_00540.
- ATP + NH3 + L-Aspartate => PPi + AMP + 2 H+ + L-Asparagine in the cytosol. L-Aspartate:ammonia ligase (AMP-forming) (EC 6.3.1.1, 6.3.5.4), encoded by spn:SP_1970.
- 1-Pyrroline-5-carboxylate + 2 H2O + NAD => NADH + L-Glutamate + H+ in the cytosol. (S)-1-Pyrroline-5-Carboxylate:Nad+ Oxidoreductase (EC 1.5.1.12), no gene assigned.

Genes: spn:SP_1994, spw:SPCG_0140, poc:NCTC13071_01678, spn:SP_1306, haxi:HAALTHF_04080n, spn:SP_1275, spn:SP_1276, spn:SP_0502, spn:SP_0113, spw:SPCG_0928, sni:INV104_08140, spn:SP_1544, lfb:C1X05_09295, spn:SP_0266, dav:DESACE_00540, spn:SP_1998, lec:LGMK_02530, spn:SP_1970